tRNA charging in an organism or community that the file does not name
Subsystem of BC (cumbof/muODE), a genome-scale metabolic model of an organism or community that the file does not name. It holds 21 reactions and 21 genes.

- ATP + L-Tyrosine + tRNA(Tyr) <=> H+ + AMP + PPi + L-Tyrosyl-tRNA(Tyr) in the cytosol. L-Tyrosine:tRNA(Tyr) ligase (AMP-forming) (EC 6.1.1.1), encoded by CP022412_2_735.
- ATP + L-Alanine + tRNA(Ala) <=> H+ + AMP + PPi + L-Alanyl-tRNA in the cytosol. L-Alanine:tRNA(Ala) ligase (AMP-forming) (EC 6.1.1.7), encoded by CP022412_2_1325.
- ATP + L-Arginine + tRNA(Arg) <=> H+ + AMP + PPi + L-Arginyl-tRNA in the cytosol. L-Arginine:tRNA(Arg) ligase (AMP-forming) (EC 6.1.1.19), encoded by CP022412_2_490.
- ATP + L-Aspartate + tRNA(Asn) => H+ + AMP + PPi + Asp-tRNA(Asn) in the cytosol. L-Aspartate:tRNAAsn ligase (AMP-forming) (EC 6.1.1.23, 6.1.1.12), encoded by CP022412_2_2673.
- ATP + L-Asparagine + tRNA(Asn) <=> H+ + AMP + PPi + Asn-tRNA(Asn) in the cytosol. L-Asparagine:tRNA(Asn) ligase (AMP-forming) (EC 6.1.1.22), encoded by CP022412_2_1192.
- ATP + L-Cysteine + tRNA(Cys) <=> H+ + AMP + PPi + L-Cysteinyl-tRNA(Cys) in the cytosol. L-Cysteine:tRNA(Cys) ligase (AMP-forming) (EC 6.1.1.16), encoded by CP022412_2_840.
- ATP + L-Glutamine + tRNA(Gln) <=> H+ + AMP + PPi + Gln-tRNA(Gln) in the cytosol. L-Glutamine:tRNA(Gln) ligase (AMP-forming) (EC 6.1.1.18), encoded by CP022412_2_2917.
- ATP + Glycine + tRNA(Gly) => H+ + AMP + PPi + Glycyl-tRNA(Gly) in the cytosol. Glycine:tRNA(Gly) ligase (AMP-forming) (EC 6.1.1.14), encoded by CP022412_2_1005.
- ATP + L-Histidine + tRNA(His) <=> H+ + AMP + PPi + L-Histidyl-tRNA(His) in the cytosol. L-Histidine:tRNA(His) ligase (AMP-forming) (EC 6.1.1.21), encoded by CP022412_2_3370.
- ATP + L-Isoleucine + tRNA(Ile) => H+ + AMP + PPi + L-Isoleucyl-tRNA(Ile) in the cytosol. L-Isoleucine:tRNA(Ile) ligase (AMP-forming) (EC 6.1.1.5), encoded by CP022412_2_1579 or CP022412_2_2626.
- ATP + L-Leucine + tRNA(Leu) <=> H+ + AMP + PPi + L-Leucyl-tRNA in the cytosol. L-Leucine:tRNA(Leu) ligase (AMP-forming) (EC 6.1.1.4), encoded by CP022412_2_646.
- ATP + L-Methionine + tRNA(Met) <=> H+ + AMP + PPi + L-Methionyl-tRNA in the cytosol. L-Methionine:tRNAMet ligase (AMP-forming) (EC 6.1.1.10), encoded by CP022412_2_544.
- ATP + L-Phenylalanine + tRNA(Phe) <=> H+ + AMP + PPi + L-Phenylalanyl-tRNA(Phe) in the cytosol. L-Phenylalanine:tRNA(Ala) ligase (AMP-forming) (EC 6.1.1.20), encoded by CP022412_2_2396 and CP022412_2_3260.
- ATP + L-Proline + tRNA(Pro) <=> 2 H+ + AMP + PPi + L-Prolyl-tRNA(Pro) in the cytosol. L-Proline:tRNA(Pro) ligase (AMP-forming) (EC 6.1.1.15), encoded by CP022412_2_2737.
- ATP + L-Serine + tRNA(Ser) <=> 2 H+ + AMP + PPi + L-Seryl-tRNA(Ser) in the cytosol. L-Serine:tRNA(Ser) ligase (AMP-forming) (EC 6.1.1.11), encoded by CP022412_2_1523.
- ATP + L-Threonine + tRNA(Thr) <=> 2 H+ + AMP + PPi + L-Threonyl-tRNA(Thr) in the cytosol. L-Threonine:tRNA(Thr) ligase (AMP-forming) (EC 6.1.1.3), encoded by CP022412_2_2053.
- ATP + L-Tryptophan + tRNA(Trp) => H+ + AMP + PPi + L-Tryptophanyl-tRNA(Trp) in the cytosol. L-Tryptophan -tRNA(Trp) ligase (AMP-forming) (EC 6.1.1.2), encoded by CP022412_2_1186.
- ATP + L-Valine + tRNA(Val) <=> H+ + AMP + PPi + L-Valyl-tRNA(Val) in the cytosol. L-Valine:tRNAVal ligase (AMP-forming) (EC 6.1.1.9), encoded by CP022412_2_1579 or CP022412_2_2626.
- ATP + L-Aspartate + tRNA(Asp) <=> H+ + AMP + PPi + L-Aspartyl-tRNA(Asp) in the cytosol. L-Aspartate:tRNA(Asp) ligase (AMP-forming) (EC 6.1.1.23, 6.1.1.12), encoded by CP022412_2_2673.
- ATP + L-Glutamate + tRNA-Glu => H+ + AMP + PPi + L-Glutamyl-tRNA-Glu in the cytosol. L-Glutamate:tRNA(Glu) ligase (AMP-forming) (EC 6.1.1.17), encoded by CP022412_2_370.
- ATP + L-Lysine + tRNA(Lys) <=> H+ + AMP + PPi + L-Lysine-tRNA (Lys) in the cytosol. Lysyl-tRNA synthetase (EC 6.1.1.6), encoded by CP022412_2_3617.